alpha-Linolenic acid metabolism in Vibrio cholerae serotype O1 (strain ATCC 39315 / El Tor Inaba N16961)
Subsystem of Path2Models BMID000000140885, a genome-scale metabolic model of Vibrio cholerae serotype O1 (strain ATCC 39315 / El Tor Inaba N16961). It holds 3 reactions and 2 genes.
The model assigns no subsystems; reactions are grouped by the KEGG pathway of their KEGG reaction, so a group may be only a fragment of its pathway. Arrows are two-way because the pipeline did not curate directions.

- CoA + OPC4-3-ketoacyl-CoA <-> acetyl-CoA(4-) + jasmonoyl-CoA in the intracellular. R07899 (EC 2.3.1.16), encoded by VC1046 or VC2759.
- CoA + OPC6-3-ketoacyl-CoA <-> acetyl-CoA(4-) + OPC4-CoA in the intracellular. R07895 (EC 2.3.1.16), encoded by VC1046 or VC2759.
- CoA + OPC8-3-ketoacyl-CoA <-> acetyl-CoA(4-) + OPC6-CoA in the intracellular. R07891 (EC 2.3.1.16), encoded by VC1046 or VC2759.

Genes: VC1046, VC2759